Vitamin B6 metabolism in Lactobacillus johnsonii DPC 6026
Subsystem of AGORA 1.03 Lactobacillus johnsonii DPC 6026, a genome-scale metabolic model of Lactobacillus johnsonii DPC 6026. It holds 6 reactions and 3 genes.

1. Erythrose 4-phosphate dehydrogenase, EC 1.2.1.72
   D-Erythrose 4-phosphate + H2O + NAD+ ⇌ 4-Phospho-D-erythronate + 2 H+ + NADH  (cytosol)
   Genes: 909954.6.peg.1344

2. Pyridoxamine Kinase, EC 2.7.1.35
   ATP + Pyridoxamine → ADP + H+ + Pyridoxamine 5-phosphate  (cytosol)
   Genes: 909954.6.peg.695 or 909954.6.peg.391

3. Pyridoxal Kinase, EC 2.7.1.35
   ATP + Pyridoxal → ADP + H+ + Pyridoxal 5-phosphate  (cytosol)
   Genes: 909954.6.peg.695 or 909954.6.peg.391

4. Pyridoxine Kinase, EC 2.7.1.35
   ATP + Pyridoxine → ADP + H+ + Pyridoxine 5-phosphate  (cytosol)
   Genes: 909954.6.peg.695 or 909954.6.peg.391

5. Pyridoxine 5-Phosphate Oxidase
   O2 + Pyridoxine 5-phosphate → Hydrogen peroxide + Pyridoxal 5-phosphate  (cytosol)

6. pyridoxine 5-phosphate oxidase (anaerboic
   NAD+ + Pyridoxine 5-phosphate → H+ + NADH + Pyridoxal 5-phosphate  (cytosol)